One subsystem of ACHN_Zielinski_2017_core (PhysiCelldFBA/dfba_sbml_models), a genome-scale metabolic model of Homo sapiens: 5 reactions and 5 genes.
The model file names no subsystems; reactions are grouped by the subsystem or pathway that their identifiers have in BiGG, VMH, KEGG or MetaCyc, so a group may be only a fragment of its pathway.

1. serine C-palmitoyltransferase, EC 2.3.1.50
   H+ + Palmitoyl-CoA (n-C16:0CoA) + L-Serine → 3-Dehydrosphinganine + CO2 + CoA  (cytosol)
   Genes: SPTLC1 and SPTLC2

2. 3-Dehydrosphinganine reductase, EC 1.1.1.102
   3-Dehydrosphinganine + H+ + NADH → NAD+ + Sphinganine  (cytosol)
   Genes: KDSR

3. dihydrosphingosine N-acyltransferase
   R total Coenzyme A + Sphinganine → CoA + dihydroceramide (homo sapiens) + H+  (cytosol)

4. dihydroceramide desaturase
   dihydroceramide (homo sapiens) + NAD+ → ceramide (homo sapiens) + H+ + NADH  (cytosol)
   Genes: DEGS1 or DEGS1

5. Sphingomyelin synthase (homo sapiens)
   ceramide (homo sapiens) + Phosphatidylcholine (homo sapiens) → diacylglycerol (homo sapiens) + sphingomyelin (homo sapiens)  (cytosol)
   Genes: SGMS1

Genes: KDSR, DEGS1, SPTLC1, SPTLC2, SGMS1

Subsystem: Sphingolipid metabolism